Riboflavin metabolism in Homo sapiens
Subsystem of blankName (QuantitativeBiology/ai-hackathon-humangem), a genome-scale metabolic model of Homo sapiens. It holds 7 reactions and 13 genes.

reaction | equation | compartment | EC | gene rule | PMID
FAD nucleotidohydrolase | FAD + H2O → AMP + FMN + 2 H+ | cytosol | 3.6.1.9, 3.6.1.18 | ENPP3 or ENPP1 | 11579996, 11946484, 1315502, 5636362, 8881717, 9211338
riboflavin-5-phosphate phosphohydrolase | FMN + H2O → Pi + riboflavin | cytosol | 3.1.3.2 | ACP3 or ACP5 or ACP4 or PXYLP1 or ACP6 or ACP7 | 12623014, 14630025
ATP:riboflavin 5'-phosphotransferase | ATP + riboflavin → ADP + FMN + H+ | cytosol | 2.7.1.26 | RFK | 12623014, 14630025
ATP:FMN adenylyltransferase | ATP + FMN + H+ → FAD + PPi | cytosol | 2.7.7.2 | FLAD1 or LENEP | 16643857, 2157358, 6298797
FADH2:NAD+ oxidoreductase | FAD + H+ + NADH → FADH2 + NAD+ | cytosol | 1.5.1.38 | - | 10620517
FADH2:NADP+ oxidoreductase | FAD + H+ + NADPH → FADH2 + NADP+ | cytosol | 1.5.1.30 | BLVRB | 10620517
MAR20117 | FAD + H2O → AMP + FMN + 2 H+ | peroxisome | - | NUDT12 | 22185573

Genes: RFK, ACP3, ACP5, ACP4, PXYLP1, ACP6, ACP7, FLAD1, LENEP, ENPP3, ENPP1, BLVRB, NUDT12